Bradyrhizobium_japonicum_USDA_110_SEED_model (yw595/SEED): Fatty Acid Biosynthesis FASII
Organism: Bradyrhizobium diazoefficiens USDA 110
40 reactions and 22 genes.

- (R)-3-Hydroxydecanoyl-[acyl-carrier protein] <=> H2O + (2E)-Decenoyl-[acp] in the cytosol. (3R)-3-Hydroxybutanoyl-[acyl-carrier-protein] hydro-lyase (EC 2.3.1.85), encoded by (peg.4851) or (peg.769).
- NADPH + H+ + (2E)-Decenoyl-[acp] => NADP + Decanoyl-ACP in the cytosol. Decanoyl-[acyl-carrier protein]:malonyl-CoA (EC 1.3.1.10), encoded by peg.1230.
- H+ + Decanoyl-ACP + Malonyl-acyl-carrierprotein- => CO2 + 3-oxododecanoyl-acp + ACP in the cytosol. Decanoyl-[acyl-carrier protein]:malonyl-[acyl-carrier-protein] (EC 2.3.1.41), encoded by (peg.3808 and peg.5020) or (peg.4085 and peg.5020) or (peg.770).
- NADP + D-3-Hydroxydodecanoyl-[acp] <=> NADPH + H+ + 3-oxododecanoyl-acp in the cytosol. (3R)-3-Hydroxydodecanoyl-[acyl-carrier-protein]:NADP+ oxidoreductase (EC 1.1.1.100), encoded by (peg.2915) or (peg.4083) or (peg.7566).
- Acetyl-CoA + ACP <=> CoA + Acetyl-ACP in the cytosol. acetyl-CoA:[acyl-carrier-protein] S-acetyltransferase (EC 2.3.1.180), encoded by (peg.3808 and peg.5020) or (peg.4085 and peg.5020).
- H+ + Malonyl-acyl-carrierprotein- + Acetyl-ACP => CO2 + Acetoacetyl-ACP + ACP in the cytosol. Acyl-[acyl-carrier-protein]:malonyl-[acyl-carrier-protein] (EC 2.3.1.41), encoded by (peg.3808 and peg.5020) or (peg.4085 and peg.5020) or (peg.770).
- NADP + (R)-3-Hydroxybutanoyl-[acyl-carrier protein] <=> NADPH + H+ + Acetoacetyl-ACP in the cytosol. (3R)-3-Hydroxybutanoyl-[acyl-carrier protein]:NADP+ oxidoreductase (EC 1.1.1.100), encoded by (peg.2915) or (peg.4083) or (peg.7566).
- CoA + apo-ACP <=> Adenosine 3-5-bisphosphate + ACP in the cytosol. CoA:apo-[acyl-carrier-protein] pantetheinephosphotransferase (EC 2.7.8.-, 2.7.8.7), encoded by peg.5063.
- Malonyl-CoA + ACP <=> CoA + Malonyl-acyl-carrierprotein- in the cytosol. malonyl-ACP:[acyl-carrier-protein] transferase (EC 2.3.1.39), encoded by peg.4082.
- H+ + Butyryl-ACP + Malonyl-acyl-carrierprotein- => CO2 + 3-Oxohexanoyl-[acp] + ACP in the cytosol. butyryl-[acyl-carrier protein]:malonyl-[acyl-carrier-protein] (EC 2.3.1.41), encoded by (peg.3808 and peg.5020) or (peg.4085 and peg.5020) or (peg.770).
- NADP + D-3-Hydroxyhexanoyl-[acp] <=> NADPH + H+ + 3-Oxohexanoyl-[acp] in the cytosol. (3R)-3-Hydroxyhexanoyl-[acyl-carrier-protein]:NADP+ oxidoreductase (EC 1.1.1.100), encoded by (peg.2915) or (peg.4083) or (peg.7566).
- H+ + Myristoyl-ACP + Malonyl-acyl-carrierprotein- => CO2 + 3-oxohexadecanoyl-acp + ACP in the cytosol. Tetradecanoyl-[acyl-carrier protein]:malonyl-[acyl-carrier-protein] (EC 2.3.1.41), encoded by (peg.3808 and peg.5020) or (peg.4085 and peg.5020) or (peg.770).
- NADP + R-3-hydroxypalmitoyl-acyl-carrierprotein- <=> NADPH + H+ + 3-oxohexadecanoyl-acp in the cytosol. (3R)-3-Hydroxypalmitoyl-[acyl-carrier-protein]:NADP+ oxidoreductase (EC 1.1.1.100), encoded by (peg.2915) or (peg.4083) or (peg.7566).
- H+ + Hexanoyl-ACP + Malonyl-acyl-carrierprotein- => CO2 + 3-oxooctanoyl-acp + ACP in the cytosol. hexanoyl-[acyl-carrier protein]:malonyl-[acyl-carrier-protein] (EC 2.3.1.41), encoded by (peg.3808 and peg.5020) or (peg.4085 and peg.5020) or (peg.770).
- NADP + (R)-3-Hydroxyoctanoyl-[acyl-carrier protein] <=> NADPH + H+ + 3-oxooctanoyl-acp in the cytosol. (3R)-3-Hydroxyoctanoyl-[acyl-carrier-protein]:NADP+ oxidoreductase (EC 1.1.1.100), encoded by (peg.2915) or (peg.4083) or (peg.7566).
- H+ + Dodecanoyl-ACP + Malonyl-acyl-carrierprotein- => CO2 + 3-oxotetradecanoyl-acp + ACP in the cytosol. dodecanoyl-[acyl-carrier-protein]:malonyl-[acyl-carrier-protein] (EC 2.3.1.41), encoded by (peg.3808 and peg.5020) or (peg.4085 and peg.5020) or (peg.770).
- NADP + HMA <=> NADPH + H+ + 3-oxotetradecanoyl-acp in the cytosol. (3R)-3-Hydroxytetradecanoyl-[acyl-carrier-protein]:NADP+ (EC 1.1.1.100), encoded by (peg.2915) or (peg.4083) or (peg.7566).
- H+ + Octanoyl-ACP + Malonyl-acyl-carrierprotein- => CO2 + 3-oxodecanoyl-acp + ACP in the cytosol. Octanoyl-[acyl-carrier protein]:malonyl-[acyl-carrier-protein] (EC 2.3.1.41), encoded by (peg.3808 and peg.5020) or (peg.4085 and peg.5020) or (peg.770).
- NADP + (R)-3-Hydroxydecanoyl-[acyl-carrier protein] <=> NADPH + H+ + 3-oxodecanoyl-acp in the cytosol. (3R)-3-Hydroxydecanoyl-[acyl-carrier-protein]:NADP+ oxidoreductase (EC 1.1.1.100), encoded by (peg.2915) or (peg.4083) or (peg.7566).
- NADH + H+ + (2E)-Decenoyl-[acp] => NAD + Decanoyl-ACP in the cytosol. Decanoyl-[acyl-carrier protein]:malonyl-CoA (EC 1.3.1.9), encoded by (peg.2629) or (peg.771).
- D-3-Hydroxyhexanoyl-[acp] <=> H2O + (2E)-Hexenoyl-[acp] in the cytosol. (3R)-3-Hydroxybutanoyl-[acyl-carrier-protein] hydro-lyase (EC 2.3.1.85), encoded by (peg.4851) or (peg.769).
- NADPH + H+ + (2E)-Hexenoyl-[acp] => NADP + Hexanoyl-ACP in the cytosol. Hexanoyl-[acyl-carrier protein]:oxoacyl- and enoyl-reducing and (EC 1.3.1.10), encoded by peg.1230.
- NADH + H+ + (2E)-Hexenoyl-[acp] => NAD + Hexanoyl-ACP in the cytosol. Hexanoyl-[acyl-carrier protein]:malonyl-CoA (EC 1.3.1.9), encoded by (peg.2629) or (peg.771).
- HMA <=> H2O + (2E)-Tetradecenoyl-[acp] in the cytosol. (3R)-3-Hydroxypalmitoyl-[acyl-carrier-protein] hydro-lyase (EC 2.3.1.85), encoded by (peg.4851) or (peg.769).
- NADH + H+ + (2E)-Tetradecenoyl-[acp] => NAD + Myristoyl-ACP in the cytosol. Tetradecanoyl-[acyl-carrier protein]:malonyl-CoA (EC 1.3.1.9), encoded by (peg.2629) or (peg.771).
- NADPH + H+ + (2E)-Tetradecenoyl-[acp] => NADP + Myristoyl-ACP in the cytosol. Tetradecanoyl-[acyl-carrier protein]:malonyl-CoA (EC 1.3.1.10), encoded by peg.1230.
- (R)-3-Hydroxyoctanoyl-[acyl-carrier protein] <=> H2O + (2E)-Octenoyl-[acp] in the cytosol. (3R)-3-Hydroxybutanoyl-[acyl-carrier-protein] hydro-lyase (EC 2.3.1.85), encoded by (peg.4851) or (peg.769).
- NADPH + H+ + (2E)-Octenoyl-[acp] => NADP + Octanoyl-ACP in the cytosol. Octanoyl-[acyl-carrier protein]:malonyl-CoA (EC 1.3.1.10), encoded by peg.1230.
- NADH + H+ + (2E)-Octenoyl-[acp] => NAD + Octanoyl-ACP in the cytosol. Octanoyl-[acyl-carrier protein]:malonyl-CoA (EC 1.3.1.9), encoded by (peg.2629) or (peg.771).
- R-3-hydroxypalmitoyl-acyl-carrierprotein- <=> H2O + (2E)-Hexadecenoyl-[acp] in the cytosol. (3R)-3-Hydroxypalmitoyl-[acyl-carrier-protein] hydro-lyase (EC 2.3.1.85), encoded by (peg.4851) or (peg.769).
- NADH + H+ + (2E)-Hexadecenoyl-[acp] => NAD + hexadecanoyl-acp in the cytosol. Hexadecanoyl-[acyl-carrier protein]:malonyl-CoA (EC 1.3.1.9), encoded by (peg.2629) or (peg.771).
- NADPH + H+ + (2E)-Hexadecenoyl-[acp] => NADP + hexadecanoyl-acp in the cytosol. Hexadecanoyl-[acyl-carrier protein:malonyl-CoA (EC 1.3.1.10), encoded by peg.1230.
- (R)-3-Hydroxybutanoyl-[acyl-carrier protein] <=> H2O + But-2-enoyl-[acyl-carrier protein] in the cytosol. (3R)-3-Hydroxybutanoyl-[acyl-carrier-protein] hydro-lyase (EC 4.2.1.58), encoded by (peg.4851) or (peg.769).
- NADH + H+ + But-2-enoyl-[acyl-carrier protein] => NAD + Butyryl-ACP in the cytosol. Butyryl-[acyl-carrier protein]:malonyl-CoA (EC 1.3.1.9), encoded by (peg.2629) or (peg.771).
- NADPH + H+ + But-2-enoyl-[acyl-carrier protein] => NADP + Butyryl-ACP in the cytosol. Butyryl-[acyl-carrier protein]:malonyl-CoA (EC 1.3.1.10), encoded by peg.1230.
- D-3-Hydroxydodecanoyl-[acp] <=> H2O + (2E)-Dodecenoyl-[acp] in the cytosol. (3R)-3-Hydroxybutanoyl-[acyl-carrier-protein] hydro-lyase (EC 2.3.1.85), encoded by (peg.4851) or (peg.769).
- NADH + H+ + (2E)-Dodecenoyl-[acp] => NAD + Dodecanoyl-ACP in the cytosol. Dodecanoyl-[acyl-carrier protein]:malonyl-CoA (EC 1.3.1.9), encoded by (peg.2629) or (peg.771).
- NADPH + H+ + (2E)-Dodecenoyl-[acp] => NADP + Dodecanoyl-ACP in the cytosol. Dodecanoyl-[acyl-carrier protein]: malonyl-CoA (EC 1.3.1.10), encoded by peg.1230.
- Acetyl-CoA + Carboxybiotin-carboxyl-carrier protein <=> Malonyl-CoA + Holo-[carboxylase] in the cytosol. Acetyl-CoA:carbon-dioxide ligase (ADP-forming) (EC 6.4.1.2), encoded by peg.191 and peg.747.
- ATP + H2CO3 + Holo-[carboxylase] <=> ADP + Phosphate + H+ + Carboxybiotin-carboxyl-carrier protein in the cytosol. biotin-carboxyl-carrier-protein:carbon-dioxide ligase (ADP-forming) (EC 6.3.4.14), encoded by (peg.3635 and peg.4903) or (peg.3638 and peg.3639 and peg.4903) or (peg.4290 and peg.4291 and peg.4903).